One subsystem of 57040.0 (lanl/friendlyNets), a genome-scale metabolic model of Malonomonas rubra: 7 reactions and 5 genes.
The model file names no subsystems; reactions are grouped by the subsystem or pathway that their identifiers have in BiGG, VMH, KEGG or MetaCyc, so a group may be only a fragment of its pathway.

- Ala-Ala + UDP-N-acetylmuramoyl-L-alanyl-gamma-D-glutamyl-L-lysine + ATP → ADP + Phosphate + H+ + UDPMurAc(oyl-L-Ala-D-gamma-Glu-L-Lys-D-Ala-D-Ala) in the cytosol. UDP-N-acetylmuramoyl-L-alanyl-D-glutamyl-L-lysine:alanyl-D-alanine (EC 6.3.2.10), encoded by SHI80930.1.
- Undecaprenylphosphate + UDPMurAc(oyl-L-Ala-D-gamma-Glu-L-Lys-D-Ala-D-Ala) ⇌ MurAc(oyl-L-Ala-D-gamma-Glu-L-Lys-D-Ala-D-Ala)-diphospho- undecaprenol + UMP in the cytosol. UDPMurAc(oyl-L-Ala-D-gamma-Glu-L-Lys-D-Ala-D-Ala):undecaprenyl-phosphate phospho-N-acetylmuramoyl-pentapeptide-transferase (EC 2.7.8.13), encoded by SHI80900.1.
- UDP-N-acetylmuramoyl-L-alanyl-D-glutamyl-6-carboxy-L-lysyl-D-alanyl- D-alanine + Undecaprenylphosphate ⇌ UMP + Undecaprenyl-diphospho-N-acetylmuramoyl-L-alanyl-D-glutamyl-meso-2-6-diaminopimeloyl-D-alanyl-D-alanine in the cytosol. UDP-N-acetylmuramoyl-L-alanyl-gamma-D-glutamyl-meso-2,6-diaminopimeloyl-D-alanyl-D-alanine:undecaprenyl-phosphate phospho-N-acetylmuramoyl-pentapeptide-transferase (EC 2.7.8.13), encoded by SHI80900.1.
- UDP-N-acetylglucosamine + Undecaprenyl-diphospho-N-acetylmuramoyl-L-alanyl-D-glutamyl-meso-2-6-diaminopimeloyl-D-alanyl-D-alanine ⇌ UDP + Undecaprenyl-diphospho-N-acetylmuramoyl--N-acetylglucosamine-L-ala-D-glu-meso-2-6-diaminopimeloyl-D-ala-D-ala in the cytosol. UDP-N-acetyl-D-glucosamine:undecaprenyl-diphospho-N-acetylmuramoyl-L-alanyl-gamma-D-glutamyl-meso-2,6-diaminopimeloyl-D-alanyl-D-alanine 4-beta-N-acetylglucosaminlytransferase (EC 2.4.1.227), encoded by SHI80812.1.
- UDP-N-acetylglucosamine + MurAc(oyl-L-Ala-D-gamma-Glu-L-Lys-D-Ala-D-Ala)-diphospho- undecaprenol ⇌ UDP + Undecaprenyl-diphospho-N-acetylmuramoyl-(N-acetylglucosamine)-L-alanyl-gamma-D-glutamyl-L-lysyl-D-alanyl-D-alanine in the cytosol. UDP-N-acetyl-D-glucosamine:N-acetyl-alpha-D-muramyl(oyl-L-Ala-gamma-D-Glu-L-Lys-D-Ala-D-Ala)-diphosphoundecaprenol 4-beta-N-acetylglucosaminlytransferase (EC 2.4.1.227), encoded by SHI80812.1.
- Undecaprenyl-diphospho-N-acetylmuramoyl-(N-acetylglucosamine)-L-alanyl-gamma-D-glutamyl-L-lysyl-D-alanyl-D-alanine + ATP + NH3 → Undecaprenyl-diphospho-N-acetylmuramoyl-(N-acetylglucosamine)-L-alanyl-D-isoglutaminyl-L-lysyl-D-alanyl-D-alanine + ADP + Phosphate + H+ in the cytosol. Undecaprenyl-diphospho-N-acetylmuramoyl-(N-acetylglucosamine)-L-alanyl-gamma-D-glutamyl-L-lysyl-D-alanyl-D-alanine:ammonia ligase (ADP-forming) (EC 6.3.5.-), encoded by SHI44157.1.
- H2O + Bactoprenyl diphosphate → Phosphate + 2 H+ + Undecaprenylphosphate in the cytosol. Undecaprenyl-diphosphate phosphohydrolase (EC 3.6.1.27), encoded by SHJ30522.1.

Genes: SHI80812.1, SHI80900.1, SHI44157.1, SHI80930.1, SHJ30522.1

Subsystem: Peptidoglycan biosynthesis